One subsystem of Path2Models BMID000000141582, a genome-scale metabolic model of Polaromonas naphthalenivorans (strain CJ2): 11 reactions and 34 genes.
The model assigns no subsystems; reactions are grouped by the KEGG pathway of their KEGG reaction, so a group may be only a fragment of its pathway. Arrows are two-way because the pipeline did not curate directions.

1. (S)-3-Hydroxybutanoyl-CoA hydro-lyase, EC 4.2.1.-, 4.2.1.116, 4.2.1.17, 4.2.1.55
   H2O + crotonoyl-CoA(4-) <-> (S)-3-hydroxybutanoyl-CoA(4-)  (intracellular)
   Genes: Pnap_3369 or MetaCyc_GJ8X_1240_MONOMER or MetaCyc_GJ8X_2162_MONOMER or MetaCyc_GJ8X_2910_MONOMER or MetaCyc_GJ8X_2981_MONOMER or MetaCyc_GJ8X_3417_MONOMER

2. (S)-3-Hydroxybutanoyl-CoA:NAD+ oxidoreductase, EC 1.1.1.157, 1.1.1.211, 1.1.1.35
   H(+) + NADH(2-) + acetoacetyl-CoA(4-) <-> (S)-3-hydroxybutanoyl-CoA(4-) + NAD(+)  (intracellular)
   Genes: Pnap_1842 or Pnap_3476 or Pnap_1915 or Pnap_2940

3. 4-Trimethylammoniobutanal:NAD+ 1-oxidoreductase, EC 1.2.1.3, 1.2.1.47
   H2O + NAD(+) + 4-trimethylammoniobutanal <-> 2 H(+) + NADH(2-) + 4-(trimethylammonio)butanoate  (intracellular)
   Genes: Pnap_1598 or Pnap_1691 or Pnap_2664 or Pnap_3013

4. Butanoyl-CoA:(acceptor) 2,3-oxidoreductase, EC 1.3.1.44, 1.3.8.1, 1.3.99.2
   H(+) + NADH(2-) + crotonoyl-CoA(4-) <-> butanoyl-CoA + NAD(+)  (intracellular)
   Genes: Pnap_1911 or Pnap_2142 or Pnap_2701 or Pnap_3620

5. Acetyl-CoA:acetyl-CoA C-acetyltransferase, EC 2.3.1.16, 2.3.1.9
   CoA + acetoacetyl-CoA(4-) <-> 2 acetyl-CoA(4-)  (intracellular)
   Genes: Pnap_0060 or Pnap_0458 or Pnap_0797 or Pnap_0867 or Pnap_1159 or Pnap_1843 or Pnap_2136 or Pnap_2804

6. L-2-aminoadipate:2-oxoglutarate aminotransferase, EC 2.6.1.39
   2-oxoglutarate + L-2-aminoadipate <-> 2-oxoadipate(2-) + L-glutamate  (intracellular)
   Genes: Pnap_0401

7. 2-Oxoadipate:lipoamde 2-oxidoreductase(decarboxylating and acceptor-succinylating), EC 1.2.4.2
   2 H(+) + 2-oxoadipate(2-) + Enzyme N6-(lipoyl)lysine <-> CO(2) + [Dihydrolipoyllysine-residue succinyltransferase] S-glutaryldihydrolipoyllysine  (intracellular)
   Genes: Pnap_1856

8. Glutaryl-CoA:dihydrolipoamide S-succinyltransferase, EC 2.3.1.61
   dihydrolipoylprotein + glutaryl-CoA(5-) <-> CoA + [Dihydrolipoyllysine-residue succinyltransferase] S-glutaryldihydrolipoyllysine  (intracellular)
   Genes: Pnap_1857

9. Glutaryl-CoA:(acceptor) 2,3-oxidoreductase (decarboxylating), EC 1.3.8.6, 1.3.99.7
   CO(2) + crotonoyl-CoA(4-) + a reduced electron-transfer flavoprotein <-> Electron-transferring flavoprotein + glutaryl-CoA(5-)  (intracellular)
   Genes: Pnap_1133 or Pnap_2130

10. L-lysine carboxy-lyase (cadaverine-forming), EC 4.1.1.18
   H(+) + L-lysinium(1+) <-> CO(2) + cadaverine  (intracellular)
   Genes: Pnap_2020 or MetaCyc_GJ8X_2051_MONOMER

11. D-Lysine:2-oxocarboxylate aminotransferase, EC 2.6.1.21
   a 2-oxocarboxylate + D-lysinium(1+) <-> a D-amino acid + 6-amino-2-oxohexanoic acid zwitterion  (intracellular)
   Genes: Pnap_0246

Genes: Pnap_1842, Pnap_3476, Pnap_1915, Pnap_2940, Pnap_3369, MetaCyc_GJ8X_1240_MONOMER, MetaCyc_GJ8X_2162_MONOMER, MetaCyc_GJ8X_2910_MONOMER, MetaCyc_GJ8X_2981_MONOMER, MetaCyc_GJ8X_3417_MONOMER, Pnap_0060, Pnap_0458, Pnap_0797, Pnap_0867, Pnap_1159, Pnap_1843, Pnap_2136, Pnap_2804, Pnap_0401, Pnap_0246, Pnap_1856, Pnap_1133, Pnap_2130, Pnap_2020, MetaCyc_GJ8X_2051_MONOMER, Pnap_1598, Pnap_1691, Pnap_2664, Pnap_3013, Pnap_1857, Pnap_1911, Pnap_2142, Pnap_2701, Pnap_3620

Subsystem: Lysine degradation